AGORA2 Candidatus Pelagibacter sp IMCC9063: Fatty acid oxidation
Organism: Candidatus Pelagibacter sp IMCC9063
6 reactions and 1 gene.

1. acetyl-CoA C-acyltransferase (butanoyl-CoA) (r), EC 2.3.1.16
   Acetyl-CoA + Butanoyl-CoA ⇌ 3-Oxohexanoyl-CoA + CoA  (cytosol)
   Genes: SAR11G3_RS04165 or SAR11G3_RS04165

2. acetyl-CoA C-acyltransferase (hexanoyl-CoA) (r), EC 2.3.1.16
   Acetyl-CoA + Hexanoyl-CoA (n-C6:0CoA) ⇌ 3-Oxooctanoyl-CoA + CoA  (cytosol)
   Genes: SAR11G3_RS04165

3. acetyl-CoA C-acyltransferase (octanoyl-CoA) (r), EC 2.3.1.16
   Acetyl-CoA + Octanoyl-CoA (n-C8:0CoA) ⇌ 3-Oxodecanoyl-CoA + CoA  (cytosol)
   Genes: SAR11G3_RS04165

4. acetyl-CoA C-acyltransferase (decanoyl-CoA) (r), EC 2.3.1.16
   Acetyl-CoA + Decanoyl-CoA (n-C10:0CoA) ⇌ 3-Oxododecanoyl-CoA + CoA  (cytosol)
   Genes: SAR11G3_RS04165

5. acetyl-CoA C-acyltransferase (dodecanoyl-CoA) (r), EC 2.3.1.16
   Acetyl-CoA + Dodecanoyl-CoA (n-C12:0CoA) ⇌ 3-Oxotetradecanoyl-CoA + CoA  (cytosol)
   Genes: SAR11G3_RS04165

6. acetyl-CoA C-acyltransferase (tetradecanoyl-CoA) (r), EC 2.3.1.16
   Acetyl-CoA + Tetradecanoyl-CoA (n-C14:0CoA) ⇌ 3-oxopalmitoyl-CoA(4-) + CoA  (cytosol)
   Genes: SAR11G3_RS04165